Cardiolipin Biosynthesis CL(20:4(5Z,8Z,11Z,14Z)/22:5(7Z,10Z,13Z,16Z,19Z)/22:6(4Z,7Z,10Z,13Z,16Z,19Z)/22:6(4Z,7Z,10Z,13Z,16Z,19Z)) (SMP0079988, PW081004)

Organism: Bos taurus
Category: Metabolic

Summary:
Cardiolipin (CL) is an important component of the inner mitochondrial membrane where it constitutes about 20% of the total lipid composition. It is essential for the optimal function of numerous enzymes that are involved in mitochondrial energy metabolism. (Wikipedia) Cardiolipin biosynthesis occurs mainly in the mitochondria, but there also exists an alternative synthesis route for CDP-diacylglycerol that takes place in the endoplasmic reticulum. This second route may supplement this pathway. All membrane-localized enzymes are coloured dark green in the image. First, dihydroxyacetone phosphate (or glycerone phosphate) from glycolysis is used by the cytosolic enzyme glycerol-3-phosphate dehydrogenase [NAD(+)] to synthesize sn-glycerol 3-phosphate. Second, the mitochondrial outer membrane enzyme glycerol-3-phosphate acyltransferase esterifies an acyl-group to the sn-1 position of sn-glycerol 3-phosphate to form 1-acyl-sn-glycerol 3-phosphate (lysophosphatidic acid or LPA). Third, the enzyme 1-acyl-sn-glycerol-3-phosphate acyltransferase converts LPA into phosphatidic acid (PA or 1,2-diacyl-sn-glycerol 3-phosphate) by esterifying an acyl-group to the sn-2 position of the glycerol backbone. PA is then transferred to the inner mitochondrial membrane to continue cardiolipin synthesis. Fourth, magnesium-dependent phosphatidate cytidylyltransferase catalyzes the conversion of PA into CDP-diacylglycerol. Fifth, CDP-diacylglycerol--glycerol-3-phosphate 3-phosphatidyltransferase synthesizes phosphatidylglycerophosphate (PGP). Sixth, phosphatidylglycerophosphatase and protein-tyrosine phosphatase dephosphorylates PGP to form phosphatidylglycerol (PG). Last, cardiolipin synthase catalyzes the synthesis of cardiolipin by transferring a phosphatidyl group from a second CDP-diacylglycerol to PG. It requires a divalent metal cation cofactor.

Proteins:
Glycerol-3-phosphate dehydrogenase [NAD(+)], cytoplasmic (GPD1, Q5EA88); Phosphatidate cytidylyltransferase 2 (CDS2, A0JNC1); Dihydroxyacetone phosphate acyltransferase (GNPAT, A4IF87); CDP-diacylglycerol--glycerol-3-phosphate 3-phosphatidyltransferase, mitochondrial (PGS1, Q2KJ28); CRLS1 protein (CRLS1, A5PJS7); Protein tyrosine phosphatase, mitochondrial 1 (PTPMT1, Q2NKZ7); 1-acyl-sn-glycerol-3-phosphate acyltransferase delta (AGPAT4, Q5E9R2)

Metabolites:
Arachidonyl-CoA; CDP-DG(20:4(5Z,8Z,11Z,14Z)/22:5(7Z,10Z,13Z,16Z,19Z)); CDP-DG(22:6(4Z,7Z,10Z,13Z,16Z,19Z)/22:6(4Z,7Z,10Z,13Z,16Z,19Z)); CL(20:4(5Z,8Z,11Z,14Z)/22:5(7Z,10Z,13Z,16Z,19Z)/22:6(4Z,7Z,10Z,13Z,16Z,19Z)/22:6(4Z,7Z,10Z,13Z,16Z,19Z)); Clupanodonoyl-CoA; Coenzyme A; Cytidine monophosphate; Cytidine triphosphate; Dihydroxyacetone phosphate; Glycerol 3-phosphate; Hydrogen Ion; LPA(20:4(5Z,8Z,11Z,14Z)/0:0); NAD; NADH; PA(20:4(5Z,8Z,11Z,14Z)/22:5(7Z,10Z,13Z,16Z,19Z)); PG(20:4(5Z,8Z,11Z,14Z)/22:5(7Z,10Z,13Z,16Z,19Z)); PGP(20:4(5Z,8Z,11Z,14Z)/22:5(7Z,10Z,13Z,16Z,19Z)); Phosphate; Pyrophosphate; Water

Reactions and transport:
1. NADH + Dihydroxyacetone phosphate + Hydrogen Ion => NAD + Glycerol 3-phosphate; catalysed by Glycerol-3-phosphate dehydrogenase [NAD(+)], cytoplasmic (GPD1)
2. Arachidonyl-CoA + Glycerol 3-phosphate => Coenzyme A + LPA(20:4(5Z,8Z,11Z,14Z)/0:0); catalysed by Dihydroxyacetone phosphate acyltransferase (GNPAT)
3. Clupanodonoyl-CoA + LPA(20:4(5Z,8Z,11Z,14Z)/0:0) => Coenzyme A + PA(20:4(5Z,8Z,11Z,14Z)/22:5(7Z,10Z,13Z,16Z,19Z)); catalysed by 1-acyl-sn-glycerol-3-phosphate acyltransferase delta (AGPAT4)
4. Transport: PA(20:4(5Z,8Z,11Z,14Z)/22:5(7Z,10Z,13Z,16Z,19Z)) [Mitochondrial Outer Membrane] => PA(20:4(5Z,8Z,11Z,14Z)/22:5(7Z,10Z,13Z,16Z,19Z)) [Mitochondrial Inner Membrane]
5. Cytidine triphosphate + PA(20:4(5Z,8Z,11Z,14Z)/22:5(7Z,10Z,13Z,16Z,19Z)) => CDP-DG(20:4(5Z,8Z,11Z,14Z)/22:5(7Z,10Z,13Z,16Z,19Z)) + Pyrophosphate; catalysed by Phosphatidate cytidylyltransferase 2 (CDS2); EC 2.7.7.41
6. CDP-DG(20:4(5Z,8Z,11Z,14Z)/22:5(7Z,10Z,13Z,16Z,19Z)) + Glycerol 3-phosphate => Cytidine monophosphate + PGP(20:4(5Z,8Z,11Z,14Z)/22:5(7Z,10Z,13Z,16Z,19Z)); catalysed by CDP-diacylglycerol--glycerol-3-phosphate 3-phosphatidyltransferase, mitochondrial (PGS1); EC 2.7.8.5
7. PGP(20:4(5Z,8Z,11Z,14Z)/22:5(7Z,10Z,13Z,16Z,19Z)) + Water => PG(20:4(5Z,8Z,11Z,14Z)/22:5(7Z,10Z,13Z,16Z,19Z)) + Phosphate; catalysed by Protein tyrosine phosphatase, mitochondrial 1 (PTPMT1)
8. PG(20:4(5Z,8Z,11Z,14Z)/22:5(7Z,10Z,13Z,16Z,19Z)) + CDP-DG(22:6(4Z,7Z,10Z,13Z,16Z,19Z)/22:6(4Z,7Z,10Z,13Z,16Z,19Z)) => Cytidine monophosphate + CL(20:4(5Z,8Z,11Z,14Z)/22:5(7Z,10Z,13Z,16Z,19Z)/22:6(4Z,7Z,10Z,13Z,16Z,19Z)/22:6(4Z,7Z,10Z,13Z,16Z,19Z)); catalysed by CRLS1 protein (CRLS1)

Linked pathways:
Glycolysis via Dihydroxyacetone phosphate